One subsystem of universe_bacteria (cdanielmachado/carveme), a genome-scale metabolic model of an organism or community that the file does not name: 18 reactions.
The model file names no subsystems; reactions are grouped by the subsystem or pathway that their identifiers have in BiGG, VMH, KEGG or MetaCyc, so a group may be only a fragment of its pathway.

- Cellobiose 6 phosphate C12H21O14P + H2O => D-Glucose 6-phosphate + D-Glucose + 2 H+ in the cytosol. 6PHBG_2, no gene assigned.
- H2O + Alpha,alpha'-Trehalose 6-phosphate <=> D-Fructose + D-Glucose 6-phosphate in the cytosol. Beta-fructofuranosidase, no gene assigned.
- H2O + Maltose 6'-phosphate <=> D-Glucose 6-phosphate + D-Glucose in the cytosol. Maltose 6  phosphate glucosidase (EC 3.2.1.122), no gene assigned.
- Cellobiose + H2O <=> 2 D-Glucose in the cytosol. Beta-glucosidase (EC 3.2.1.21, 3.2.1.74), no gene assigned.
- ATP + Cellobiose + H2O => ADP + D-Glucose 6-phosphate + D-Glucose + H+ in the cytosol. Beta-glucoside kinase, no gene assigned.
- H2O + Sucrose 6-phosphate => Beta-D-fructose + D-Glucose 6-phosphate in the cytosol. FFSD_2, no gene assigned.
- 4 ADPglucose => 4 ADP + Glycogen 4 units linear glucan + 4 H+ in the cytosol. Glycogen synthase  ADPGlc   4 units, no gene assigned.
- Glycogen 4 units linear glucan => Branching glycogen 4 units in the cytosol. 1 4 alpha glucan branching enzyme  glyg4n   bglyg4n, no gene assigned.
- Branching glycogen 4 units + 4 Phosphate => 4 D-Glucose 1-phosphate in the cytosol. Glycogen phosphorylase  4 units, no gene assigned.
- Branching glycogen 4 units => Glycogen 4 units linear glucan in the cytosol. Glycogen debranching enzyme  bglyg4n   glyg4n, no gene assigned.
- Glycogen 4 units linear glucan + 4 Phosphate => 4 D-Glucose 1-phosphate in the cytosol. Glycogen phosphorylase  4 units, no gene assigned.
- Branching glycogen 4 units + H2O => Maltotetraose in the cytosol. Isoamylase, no gene assigned.
- ATP + Maltose <=> ADP + H+ + Alpha-maltose 1-phosphate in the cytosol. RXN-12960, no gene assigned.
- 2 Alpha-maltose 1-phosphate => Glycogen 4 units linear glucan + 2 Phosphate in the cytosol. Maltosyltransferase  4 units specific, no gene assigned.
- H2O + Maltose => 2 D-Glucose in the cytosol. Alpha glucosidase (EC 3.2.1.20), no gene assigned.
- Maltose + Phosphate => Beta D Glucose 1 phosphate + D-Glucose in the cytosol. Maltose phosphorylase (EC 2.4.1.8), no gene assigned.
- Beta D Glucose 1 phosphate => D-Glucose 6-phosphate in the cytosol. PGMT_2, no gene assigned.
- Maltose + Phosphate => H2O + Maltose 6'-phosphate in the cytosol. MNXR86162, no gene assigned.

Subsystem: Starch and sucrose metabolism